Reactions with no subsystem in Chromobacterium violaceum (strain ATCC 12472 / DSM 30191 / JCM 1249 / NBRC 12614 / NCIMB 9131 / NCTC 9757) (part 1 of 6)
Subsystem of Path2Models BMID000000140220, a genome-scale metabolic model of Chromobacterium violaceum (strain ATCC 12472 / DSM 30191 / JCM 1249 / NBRC 12614 / NCIMB 9131 / NCTC 9757). It holds 822 reactions and 643 genes.

reaction | equation | compartment | EC | gene rule | PMID
MNXR30608_i: citrate hydroxymutase | isocitrate(3-) <=> citrate | intracellular | 4.2.1.3 | acnA [CV_1121] or acnD [CV_2054] or acnB [CV_2470] | -
MNXR1171_i: citrate oxaloacetate-lyase (forming acetate from the pro-S carboxymethyl group of citrate) | citrate <=> acetate + oxaloacetate | intracellular | 4.1.3.6 | gltA [CV_1070] | -
MNXR15807_i: O3-acetyl-L-serine:thiosulfate 2-amino-2-carboxyethyltransferase (reducing, L-cysteine-forming) | H(+) + thioredoxin + trioxidosulfanidosulfate(1-) + O-acetyl-L-serine zwitterion <=> thioredoxin disulfide + acetate + L-cysteine zwitterion + HSO(3)(-) | intracellular | 2.5.1.47, 2.5.1.49, 4.2.99.8 | cysM [CV_3025] or cysK [CV_3561] or CV_RS17805 [CV_3597] or CV_RS09460 [CV_1934] | -
MNXR15376_i: O3-Acetyl-L-serine acetate-lyase (adding hydrogen sulfide) | 2 H(+) + acetate + L-selenocysteine zwitterion <=> H(+) + O-acetyl-L-serine zwitterion + hydrogen selenide | intracellular | 2.5.1.47 | MetaCyc_GHUD_3089_MONOMER or MetaCyc_GHUD_3656_MONOMER or MetaCyc_GHUD_3692_MONOMER | -
MNXR62703_i | H(+) + NADPH + glutathioselenol(1-) <=> NADP(+) + glutathione + hydrogen selenide | intracellular | - | - | -
MNXR23659_i | hypoglycin A + glutathione <=> hypoglycin B + L-cysteinylglycine | intracellular | 2.3.2.2 | MetaCyc_GHUD_1456_MONOMER | -
MNXR59599_i: S-(2-Hydroxyacyl)glutathione hydrolase | H2O + S-(2-hydroxyacyl)glutathione <=> glutathione + 2-hydroxy carboxylate | intracellular | 3.1.2.6 | MetaCyc_GHUD_1285_MONOMER | -
MNXR62701_i | H(+) + NADPH + selenodiglutathione(2-) <=> H(+) + NADP(+) + glutathione + glutathioselenol(1-) | intracellular | - | - | -
MNXR62674_i | 3 H(+) + selenous acid + AMP + glutathione disulfide(2-) <=> 2 H(+) + adenosine 5'-phosphoselenate + 2 glutathione | intracellular | 1.8.4.9 | - | -
MNXR63158_i | glutathione + 4-hydroxynon-2-enal <=> 4-hydroxy-2-nonenal-glutathione conjugate | intracellular | 2.5.1.18 | MetaCyc_GHUD_1110_MONOMER or MetaCyc_GHUD_2480_MONOMER or MetaCyc_GHUD_2804_MONOMER or MetaCyc_GHUD_194_MONOMER or MetaCyc_GHUD_289_MONOMER or MetaCyc_GHUD_918_MONOMER or MetaCyc_GHUD_1193_MONOMER or MetaCyc_GHUD_1824_MONOMER or MetaCyc_GHUD_3088_MONOMER or MetaCyc_GHUD_3387_MONOMER or MetaCyc_GHUD_4494_MONOMER | -
MNXR20437_i | glutathione + RX <=> HX + a glutathione-toxin conjugate | intracellular | 2.5.1.18 | MetaCyc_GHUD_1110_MONOMER or MetaCyc_GHUD_2480_MONOMER or MetaCyc_GHUD_2804_MONOMER or MetaCyc_GHUD_194_MONOMER or MetaCyc_GHUD_289_MONOMER or MetaCyc_GHUD_918_MONOMER or MetaCyc_GHUD_1193_MONOMER or MetaCyc_GHUD_1824_MONOMER or MetaCyc_GHUD_3088_MONOMER or MetaCyc_GHUD_3387_MONOMER or MetaCyc_GHUD_4494_MONOMER | -
MNXR61974_i | H(+) + 2,4-dinitrophenyl-S-glutathione + Cl(-) <=> 1-chloro-2,4-dinitrobenzene + glutathione | intracellular | 2.5.1.18 | MetaCyc_GHUD_1110_MONOMER or MetaCyc_GHUD_2480_MONOMER or MetaCyc_GHUD_2804_MONOMER or MetaCyc_GHUD_194_MONOMER or MetaCyc_GHUD_289_MONOMER or MetaCyc_GHUD_918_MONOMER or MetaCyc_GHUD_1193_MONOMER or MetaCyc_GHUD_1824_MONOMER or MetaCyc_GHUD_3088_MONOMER or MetaCyc_GHUD_3387_MONOMER or MetaCyc_GHUD_4494_MONOMER | -
MNXR23095_i | glutathione + intracellular S0 <=> S-sulfanylglutathionate(1-) | intracellular | - | - | -
MNXR37333_i | 2 H(+) + 2 S-sulfanylglutathionate(1-) <=> bisorganyltrisulfane + hydrogen sulfide | intracellular | - | - | -
MNXR63990_i | 2 5'-deoxyadenosine + 2 L-methionine zwitterion + a [lipoyl-carrier protein] N6-lipoyl-L-lysine <=> 2 S-adenosyl-L-methionine + a [lipoyl-carrier protein] N6-octanoyl-L-lysine + 2 hydrogen sulfide | intracellular | 2.8.1.8 | MetaCyc_GHUD_3166_MONOMER | -
MNXR63989_i | an octanoyl-[acp] + lipoylprotein <=> a [lipoyl-carrier protein] N6-octanoyl-L-lysine + holo-[acyl-carrier protein] | intracellular | 2.3.1.181 | MetaCyc_GHUD_3165_MONOMER | -
MNXR63877_i | ATP + octanoate + lipoylprotein <=> diphosphate(3-) + AMP + a [lipoyl-carrier protein] N6-octanoyl-L-lysine | intracellular | - | - | -
MNXR63860_i | H(+) + MoO2-molybdopterin cofactor + GTP <=> diphosphate(3-) + Mo(VI)-molybdopterin guanine dinucleotide | intracellular | 2.7.7.77 | MetaCyc_GHUD_2589_MONOMER | -
MNXR21397_i | H(+) + diphosphate(3-) + N-acetylmuramoyl-L-alanyl-D-isoglutaminyl-N-(β-D-asparaginyl)-L-lysyl-D-alanyl-D-alanine-diphosphoundecaprenyl-N-acetylglucosamine + AMP <=> N-acetylmuramoyl-L-alanyl-D-isoglutaminyl-N-(β-D-asparatyl)-L-lysyl-D-alanyl-D-alanine-diphosphoundecaprenyl-N-acetylglucosamine + NH4(+) + ATP | intracellular | 6.3.1.- | MetaCyc_GHUD_809_MONOMER | -
MNXR60369_i: D-amino-acid:(acceptor) oxidoreductase (deaminating) | H2O + a D-amino acid + an oxidized electron acceptor <=> H(+) + NH4(+) + AH2 + a 2-oxocarboxylate | intracellular | 1.4.99.1 | MetaCyc_GHUD_1964_MONOMER or MetaCyc_GHUD_2882_MONOMER or MetaCyc_GHUD_3787_MONOMER | -
MNXR56677_i: succinate:acceptor oxidoreductase | AH2 + fumarate(2-) <=> succinate(2-) + an oxidized electron acceptor | intracellular | 1.3.99.1 | sdhC [CV_1065] or sdhD [CV_1066] or sdhA [CV_1067] or CV_RS05230 [CV_1068] or frdD [CV_3366] or CV_RS16605 [CV_3367] or CV_RS16610 [CV_3368] or frdA [CV_3369] or MetaCyc_GHUD_1089_MONOMER or MetaCyc_GHUD_1090_MONOMER or MetaCyc_GHUD_1091_MONOMER or MetaCyc_GHUD_1092_MONOMER or MetaCyc_GHUD_3450_MONOMER or MetaCyc_GHUD_3451_MONOMER | -
MNXR61178_i: ammonia monooxygenase | H2O + hydroxylamine + an oxidized electron acceptor <=> NH4(+) + AH2 + dioxygen | intracellular | 1.14.99.39 | - | -
MNXR63946_i | H(+) + H2O + (Z)-3-aminoacrylate + an oxidized electron acceptor <=> AH2 + (Z)-3-aminoperacrylic acid | intracellular | - | - | -
MNXR62055_i | H2O + 3-demethylubiquinol-8 + an oxidized electron acceptor <=> 5-methoxy-2-methyl-3-octaprenylhydroquinone + AH2 + dioxygen | intracellular | 1.14.-.- | MetaCyc_GHUD_1161_MONOMER | -
MNXR36762_i | H(+) + 5-methoxy-2-methyl-3-octaprenylhydroquinone + S-adenosyl-L-homocysteine <=> S-adenosyl-L-methionine + 6-methoxy-2-octaprenylhydroquinone | intracellular | 2.1.1.201 | MetaCyc_GHUD_1006_MONOMER | -
MNXR36761_i | H2O + NADP(+) + 6-methoxy-2-octaprenylhydroquinone <=> H(+) + 2-methoxy-6-(all-trans-octaprenyl)phenol + dioxygen + NADPH | intracellular | 1.14.13.- | MetaCyc_GHUD_3190_MONOMER | -
MNXR26404_i | dioxygen + L-tyrosine zwitterion <=> L-dopaquinone zwitterion + H2O | intracellular | 1.14.18.1 | MetaCyc_GHUD_3343_MONOMER | -
MNXR62060_i | CO(2) + succinate(2-) + peptide-3-hydroxy-L-aspartate <=> a [protein]-L-aspartate + 2-oxoglutarate + dioxygen | intracellular | 1.14.11.16 | MetaCyc_GHUD_848_MONOMER | -
MNXR595_i: 2-Oxoglutarate dehydrogenase complex | CoA + 2-oxoglutarate + NAD(+) <=> NADH(2-) + CO(2) + succinyl-CoA(5-) | intracellular | 1.2.1.52, 1.2.4.2, 1.8.1.4, 2.3.1.61 | lpdA [CV_0528] or CV_RS05245 [CV_1071] or odhB [CV_1072] or lpdA [CV_1074] or CV_RS09945 [CV_2037] | -
MNXR4132_i: pyruvate:NAD+ 2-oxidoreductase (CoA-acetylating) | CoA + pyruvate + NAD(+) <=> NADH(2-) + CO(2) + acetyl-CoA(4-) | intracellular | 1.2.1.-, 1.2.1.51, 1.2.4.1, 1.8.1.4, 2.3.1.12 | aceE [CV_0526] or aceF [CV_0527] or lpdA [CV_0528] or lpdA [CV_1074] or pflB [CV_1412] or CV_RS09945 [CV_2037] or MetaCyc_GHUD_537_MONOMER | -
MNXR48676_i: Acetyl-CoA:carbon-dioxide ligase (ADP-forming) | acetyl-CoA(4-) + Carboxybiotin-carboxyl-carrier protein <=> malonyl-CoA(5-) + Holo-[carboxylase] | intracellular | 6.4.1.2 | accC [CV_0985] or accB [CV_0986] or accD [CV_2760] or CV_RS15655 [CV_3190] | -
MNXR48675_i: biotin-carboxyl-carrier-protein:carbon-dioxide ligase (ADP-forming) | ATP + bicarbonate + Holo-[carboxylase] <=> Carboxybiotin-carboxyl-carrier protein + ADP + phosphate | intracellular | 6.3.4.14 | accC [CV_0985] or accB [CV_0986] or accD [CV_2760] or CV_RS15655 [CV_3190] | -
MNXR62028_i | CoA + 2-methylacetoacetyl-CoA(4-) <=> acetyl-CoA(4-) + propanoyl-CoA | intracellular | 2.3.1.9 | MetaCyc_GHUD_2143_MONOMER or MetaCyc_GHUD_2778_MONOMER or MetaCyc_GHUD_2849_MONOMER | -
MNXR63861_i | propionate + succinyl-CoA <=> succinate(2-) + propanoyl-CoA | intracellular | 2.8.3.- | - | -
MNXR61479_i | CO(2) + reduced ferredoxin + propanoyl-CoA <=> CoA + 2-oxobutanoate + oxidized ferredoxin | intracellular | 1.2.7.2 | MetaCyc_GHUD_1853_MONOMER | -
MNXR8401_i: 3-(indol-3-yl)pyruvate:ferredoxin oxidoreductase (decarboxylating,CoA-indole-acetylating) | CO(2) + reduced ferredoxin + indol-3-ylacetyl-CoA(4-) <=> CoA + oxidized ferredoxin + 3-(indol-3-yl)pyruvate | intracellular | 1.2.7.8 | MetaCyc_GHUD_303_MONOMER | -
MNXR2293_i: Ferredoxin:NADP+ oxidoreductase | H(+) + 2 reduced ferredoxin + NADP(+) <=> 2 oxidized ferredoxin + NADPH | intracellular | 1.18.1.2 | MetaCyc_GHUD_899_MONOMER or MetaCyc_GHUD_4147_MONOMER | -
MNXR61180_i: plastocyanin:ferredoxin oxidoreductase (light-dependent) | reduced ferredoxin + an oxidized plastocyanin <=> oxidized ferredoxin + hnu + a reduced plastocyanin | intracellular | 1.97.1.12 | - | -
MNXR26753_i | 2 plastoquinol-9 + dioxygen <=> 2 plastoquinone-9 + 2 H2O + 4 hnu | intracellular | 1.10.3.9 | - | -
MNXR60778_i: Plastoquinol:oxidized-plastocyanin oxidoreductase | 2 H(+) + plastoquinol-9 + 2 an oxidized plastocyanin <=> 4 H(+) + plastoquinone-9 + 2 a reduced plastocyanin | intracellular | 1.10.9.1, 1.10.99.1 | - | -
MNXR62581_i | H(+) + plastoquinone-9 + NADPH <=> plastoquinol-9 + NADP(+) | intracellular | 1.6.5.2 | MetaCyc_GHUD_290_MONOMER or MetaCyc_GHUD_540_MONOMER | -
MNXR63284_i | H(+) + NADPH + acetoacetyl-CoA <=> (R)-3-hydroxybutanoyl-CoA(4-) + NADP(+) | intracellular | 1.1.1.36 | MetaCyc_GHUD_2420_MONOMER | -
MNXR62894_i | H(+) + 3-oxo-fatty acyl-CoA(4-) + NADPH <=> NADP(+) + a (3R)-3-hydroxyacyl-CoA | intracellular | 1.1.1.36 | MetaCyc_GHUD_2420_MONOMER | -
MNXR20609_i | a (3R)-3-hydroxyacyl-CoA <=> a (3S)-3-hydroxyacyl-CoA | intracellular | 5.1.2.3 | MetaCyc_GHUD_2779_MONOMER | -
MNXR61444_i | H(+) + NADH(2-) + 3-oxo-fatty acyl-CoA(4-) <=> a (3S)-3-hydroxyacyl-CoA + NAD(+) | intracellular | 1.1.1.211, 1.1.1.35 | MetaCyc_GHUD_2779_MONOMER | -
MNXR20333_i | H2O + a trans-2-enoyl-CoA <=> a (3S)-3-hydroxyacyl-CoA | intracellular | 4.2.1.17, 4.2.1.74 | MetaCyc_GHUD_1600_MONOMER or MetaCyc_GHUD_1812_MONOMER or MetaCyc_GHUD_2137_MONOMER or MetaCyc_GHUD_2138_MONOMER or MetaCyc_GHUD_2541_MONOMER or MetaCyc_GHUD_3126_MONOMER | -
MNXR15207_i: 2-Propyn-1-al:NAD+ oxidoreductase | H2O + prop-2-ynal + NAD(+) <=> 2 H(+) + NADH(2-) + propynoate | intracellular | 1.2.1.3 | adh [CV_0393] or CV_RS12175 [CV_2491] | -
MNXR5662_i: RXN-13158.c | NAD(+) + (2R,3S)-3-isopropylmalate(2-) <=> NADH(2-) + CO(2) + 4-methyl-2-oxopentanoate | intracellular | 1.1.1.85 | leuB [CV_2778] or MetaCyc_GHUD_2837_MONOMER | -
MNXR48458_i: 2-oxoglutarate:[dihydrolipoyllysine-residue succinyltransferase]-lipoyllysine 2-oxidoreductase (decarboxylating, acceptor-succinylating) | 2 H(+) + 2-oxoglutarate + Enzyme N6-(lipoyl)lysine <=> CO(2) + [Dihydrolipoyllysine-residue succinyltransferase] S-succinyldihydrolipoyllysine | intracellular | 1.2.4.2 | lpdA [CV_0528] or CV_RS05245 [CV_1071] or odhB [CV_1072] or lpdA [CV_1074] or CV_RS09945 [CV_2037] | -
MNXR55423_i: R09094 | H(+) + formate <=> CO(2) + H2 | intracellular | - | fdnG [CV_3839] or fdxH [CV_3840] or CV_RS19015 [CV_3841] or MetaCyc_GHUD_2284_MONOMER | -
MNXR3069_i | D-threo-isocitrate(3-) + NADP(+) <=> CO(2) + 2-oxoglutarate + NADPH | intracellular | 1.1.1.42 | MetaCyc_GHUD_3759_MONOMER | -
MNXR33700_i: dTDP-4-amino-4,6-dideoxy-D-galactose:2-oxoglutarate aminotransferase | dTDP-4-amino-4,6-dideoxy-D-galactose + 2-oxoglutarate <=> dTDP-4-dehydro-6-deoxy-alpha-D-glucose + L-glutamate | intracellular | 2.6.1.-, 2.6.1.59 | MetaCyc_GHUD_4227_MONOMER | -
MNXR33709_i: L-Lysine:2-oxoglutarate 6-aminotransferase | 2-oxoglutarate + L-lysinium(1+) <=> allysine zwitterion + L-glutamate | intracellular | 2.6.1.36 | MetaCyc_GHUD_1537_MONOMER | -
MNXR63614_i | 2 H2O + 2 ATP + 2 L-glutamine zwitterion + cobyrinate <=> 3 H(+) + 2 ADP + 2 L-glutamate + 2 phosphate + cob(II)yrinic acid a,c diamide(4-) | intracellular | 6.3.5.11 | MetaCyc_GHUD_1603_MONOMER | -
MNXR62101_i | 3 H(+) + flavin mononucleotide + 2 cob(I)yrinate a,c-diamide <=> FMNH2 + 2 cob(II)yrinic acid a,c diamide(4-) | intracellular | 1.16.8.1 | MetaCyc_GHUD_1602_MONOMER | -
MNXR23444_i | H(+) + NADH(2-) + FMNH2 + dioxygen <=> 5,6-dimethylbenzimidazole + D-erythrose 4-phosphate(2-) + unknown + NAD(+) | intracellular | 1.14.99.40 | MetaCyc_GHUD_1602_MONOMER | -
MNXR2968_i: L-Histidinol:NAD+ oxidoreductase | 3 H(+) + 2 NADH(2-) + L-histidine zwitterion <=> L-histidinol(1+) + H2O + 2 NAD(+) | intracellular | 1.1.1.23 | hisD [CV_0611] or MetaCyc_GHUD_621_MONOMER | -
MNXR62045_i | 5 H(+) + NADH(2-) + L-glutamine residue <=> 4 H(+) + an ubiquinol + NAD(+) | intracellular | 1.6.5.3 | MetaCyc_GHUD_643_MONOMER or MetaCyc_GHUD_956_MONOMER or MetaCyc_GHUD_957_MONOMER or MetaCyc_GHUD_958_MONOMER or MetaCyc_GHUD_959_MONOMER or MetaCyc_GHUD_960_MONOMER or MetaCyc_GHUD_961_MONOMER or MetaCyc_GHUD_962_MONOMER or MetaCyc_GHUD_963_MONOMER or MetaCyc_GHUD_964_MONOMER or MetaCyc_GHUD_965_MONOMER or MetaCyc_GHUD_966_MONOMER or MetaCyc_GHUD_967_MONOMER or MetaCyc_GHUD_968_MONOMER or MetaCyc_GHUD_969_MONOMER or MetaCyc_GHUD_2088_MONOMER or MetaCyc_GHUD_2814_MONOMER or MetaCyc_GHUD_3302_MONOMER | -
MNXR63900_i | L-glutamine residue + sn-glycerol 3-phosphate(2-) <=> an ubiquinol + glycerone phosphate | intracellular | 1.1.5.3 | - | -
MNXR63906_i | 4 H(+) + 2 H2O + 2 L-glutamine residue <=> 4 H(+) + 2 an ubiquinol + dioxygen | intracellular | 1.10.3.- | - | -
MNXR61449_i | 2 a reduced c-type cytochrome + L-glutamine residue <=> an ubiquinol + 2 ferricytochrome c | intracellular | 1.10.2.2 | MetaCyc_GHUD_4108_MONOMER or MetaCyc_GHUD_4109_MONOMER or MetaCyc_GHUD_4110_MONOMER | -
MNXR63948_i | (S)-dihydroorotate + L-glutamine residue <=> an ubiquinol + orotate | intracellular | 1.3.5.2, 1.3.99.11 | MetaCyc_GHUD_1861_MONOMER | -
MNXR63907_i | 8 H(+) + 2 H2O + 2 L-glutamine residue <=> 8 H(+) + 2 an ubiquinol + dioxygen | intracellular | 1.10.3.10 | MetaCyc_GHUD_3752_MONOMER or MetaCyc_GHUD_4094_MONOMER or MetaCyc_GHUD_4095_MONOMER or MetaCyc_GHUD_4096_MONOMER or MetaCyc_GHUD_4097_MONOMER | -
MNXR64189_i | succinate(2-) + L-glutamine residue <=> an ubiquinol + fumarate(2-) | intracellular | 1.3.5.1 | MetaCyc_GHUD_1092_MONOMER | -
MNXR63940_i | nitrite + H2O + L-glutamine residue <=> an ubiquinol + nitrate | intracellular | 1.7.99.4 | MetaCyc_GHUD_2284_MONOMER or MetaCyc_GHUD_2596_MONOMER or MetaCyc_GHUD_2597_MONOMER or MetaCyc_GHUD_2598_MONOMER or MetaCyc_GHUD_2599_MONOMER | -
MNXR61470_i | a reduced electron-transfer flavoprotein + L-glutamine residue <=> an ubiquinol + an oxidized electron-transfer flavoprotein | intracellular | 1.5.5.1 | MetaCyc_GHUD_4012_MONOMER | -
MNXR21696_i | H(+) + an ubiquinol + S-adenosyl-L-homocysteine <=> S-adenosyl-L-methionine + a demethylated ubiquinol | intracellular | 2.1.1.64 | MetaCyc_GHUD_1055_MONOMER | -
MNXR61903_i | S-adenosyl-L-methionine + peptidyl-glutamate <=> a protein-L-glutamate--O5-methyl-ester + S-adenosyl-L-homocysteine | intracellular | 2.1.1.80 | MetaCyc_GHUD_2563_MONOMER or MetaCyc_GHUD_3519_MONOMER or MetaCyc_GHUD_3788_MONOMER | -
MNXR62022_i | methanol + peptidyl-glutamate <=> a protein-L-glutamate--O5-methyl-ester + H2O | intracellular | 3.1.1.61 | MetaCyc_GHUD_1026_MONOMER or MetaCyc_GHUD_2562_MONOMER or MetaCyc_GHUD_3208_MONOMER or MetaCyc_GHUD_3518_MONOMER | -
MNXR19361_i | H(+) + S-adenosyl-L-homocysteine + a protein L-β-isoaspartate α-methyl ester <=> S-adenosyl-L-methionine + a [protein]-L-β-isoaspartate | intracellular | 2.1.1.77 | MetaCyc_GHUD_234_MONOMER or MetaCyc_GHUD_3775_MONOMER | -
MNXR19362_i: S-Adenosyl-L-methionine:unsaturated-phospholipid methyltransferase (cyclizing) | H(+) + S-adenosyl-L-homocysteine + a phospholipid cyclopropane fatty acid <=> a phospholipid olefinic fatty acid + S-adenosyl-L-methionine | intracellular | 2.1.1.79 | MetaCyc_GHUD_995_MONOMER or MetaCyc_GHUD_3307_MONOMER | -
MNXR20781_i | S-adenosyl-L-methionine + an inactive ribonucleoside triphosphate reductase <=> an active ribonucleoside triphosphate reductase + 5'-deoxyadenosine + L-methionine zwitterion | intracellular | 1.97.1.- | MetaCyc_GHUD_2469_MONOMER | -
MNXR49860_i | H(+) + S-adenosyl-L-homocysteine + 5'-deoxyadenosine + L-methionine zwitterion + an unsulfurated sulfur acceptor + 2-methylthio-N-6-isopentyl adenosine-37 tRNA <=> 2 S-adenosyl-L-methionine + N-6-isopentyl adenosine-37 tRNA + S-sulfanyl-[acceptor] | intracellular | 2.8.1.- | MetaCyc_GHUD_4260_MONOMER | -
MNXR49040_i | H(+) + biotin + 2 5'-deoxyadenosine + 2 L-methionine zwitterion + an unsulfurated sulfur acceptor <=> dethiobiotin(1-) + 2 S-adenosyl-L-methionine + S-sulfanyl-[acceptor] | intracellular | 2.8.1.6 | MetaCyc_GHUD_4502_MONOMER | -
MNXR19351_i | S-adenosyl-L-homocysteine + capped mRNA with cap I structure <=> S-adenosyl-L-methionine + a 5'-(N7-methylguanosine 5'-triphospho)-mRNA | intracellular | 2.1.1.57 | MetaCyc_GHUD_121_MONOMER | -
MNXR19359_i: R02961 | H(+) + DNA-6-Methyl-Amino-Purines + S-adenosyl-L-homocysteine <=> DNA-Adenines + S-adenosyl-L-methionine | intracellular | 2.1.1.72 | MetaCyc_GHUD_2226_MONOMER | -
MNXR57541_i | H(+) + S-adenosyl-L-homocysteine + N1-methylguanine9 in tRNA <=> guanine9 in tRNA + S-adenosyl-L-methionine | intracellular | 2.1.1.221 | MetaCyc_GHUD_3768_MONOMER | -
MNXR57540_i | H(+) + S-adenosyl-L-homocysteine + N1-methylguanine37 in tRNA <=> guanine37 in tRNA + S-adenosyl-L-methionine | intracellular | 2.1.1.228 | MetaCyc_GHUD_3768_MONOMER | -
MNXR8095_i: S-adenosyl-L-methionine:fluoride adenosyltransferase | 5'-deoxy-5'-fluoroadenosine + L-methionine zwitterion <=> S-adenosyl-L-methionine + fluoride | intracellular | 2.5.1.63 | - | -
MNXR49917_i | S-adenosyl-L-methionine + a reduced flavodoxin + a [formate C acetyltransferase]-glycine <=> a [formate C acetyltransferase]-glycin -2-yl radical + a flavodoxin semiquinone + 5'-deoxyadenosine + L-methionine zwitterion | intracellular | 1.97.1.4 | MetaCyc_GHUD_1454_MONOMER | -
MNXR57578_i | 2 H(+) + 2-iminoacetate + 5'-deoxyadenosine + L-methionine zwitterion + 4-methylphenol + an oxidized electron acceptor <=> S-adenosyl-L-methionine + AH2 + L-tyrosine zwitterion | intracellular | 4.1.99.19 | - | -
MNXR56309_i: NADH:acceptor oxidoreductase | H(+) + NADH(2-) + an oxidized electron acceptor <=> AH2 + NAD(+) | intracellular | 1.6.99.3, 1.6.99.5 | MetaCyc_GHUD_1009_MONOMER | -
MNXR57817_i: hydrogen:(acceptor) oxidoreductase | AH2 <=> an oxidized electron acceptor + H2 | intracellular | 1.12.1.2, 1.12.2.1, 1.12.99.6 | MetaCyc_GHUD_3135_MONOMER | -
MNXR56450_i: Isoquinoline:acceptor 1-oxidoreductase (hydroxylating) | H2O + isoquinoline + an oxidized electron acceptor <=> AH2 + isoquinolin-1(2H)-one | intracellular | 1.3.99.16 | MetaCyc_GHUD_1723_MONOMER | -
MNXR63289_i | H(+) + 2-acetyllactate + an oxidized electron acceptor <=> CO(2) + butane-2,3-dione + AH2 | intracellular | - | - | -
MNXR62680_i | AH2 + (2E)-3-[(3aS,4S,5R,7aS)-5-hydroxy-7a-methyl-1-oxo-octahydro-1H-inden-4-yl]prop-2-enoyl-CoA <=> 5-hydroxy-3-[(3aS,4S,5R,7aS)-7a-methyl-1,5-dioxo-octahydro-1H-inden-4-yl]propanoyl-CoA + an oxidized electron acceptor | intracellular | 1.3.99.- | - | -
MNXR22342_i | H(+) + NADPH + 3-[(3aS,4S,7aS)-7a-methyl-1,5-dioxo-octahydro-1H-inden-4-yl]propanoyl-CoA <=> 5-hydroxy-3-[(3aS,4S,5R,7aS)-7a-methyl-1,5-dioxo-octahydro-1H-inden-4-yl]propanoyl-CoA + NADP(+) | intracellular | 1.1.1.145 | - | -
MNXR62624_i | H(+) + β-ketovaleryl-CoA + NADPH <=> (R)-3-hydroxyvaleryl-CoA + NADP(+) | intracellular | 1.1.1.36 | - | -
MNXR7442_i: protein-dithiol:NADP+ oxidoreductase | H(+) + [protein]-disulfide + NADPH <=> [protein]-dithiol + NADP(+) | intracellular | 1.8.1.8 | MetaCyc_GHUD_2409_MONOMER | -
MNXR5632_i | H(+) + oxalatosuccinate(3-) + NADPH <=> D-threo-isocitrate(3-) + NADP(+) | intracellular | 1.1.1.-, 1.1.1.42 | MetaCyc_GHUD_3759_MONOMER | -
MNXR444_i | H2O + cis-aconitate(3-) <=> D-threo-isocitrate(3-) | intracellular | 4.2.1.3 | MetaCyc_GHUD_1150_MONOMER or MetaCyc_GHUD_2109_MONOMER or MetaCyc_GHUD_2526_MONOMER | -
RXN-14047 | citrate <=> D-threo-isocitrate(3-) | intracellular | - | MetaCyc_GHUD_1150_MONOMER or MetaCyc_GHUD_2109_MONOMER or MetaCyc_GHUD_2526_MONOMER | -
MNXR3074_i | D-threo-isocitrate(3-) <=> succinate(2-) + glyoxylate | intracellular | 4.1.3.1 | MetaCyc_GHUD_1690_MONOMER | -
MNXR22522_i | 2 H2O + acetyl-CoA(4-) <=> 5 H(+) + CoA + glyoxylate | intracellular | - | - | -
MNXR62931_i | H(+) + 2-iminoacetate + H2O <=> NH4(+) + glyoxylate | intracellular | 1.4.3.19 | - | -
MNXR35946_i: Monocarboxylic acid amide amidohydrolase | H2O + monocarboxylic acid amide <=> H(+) + NH4(+) + fatty acid anion | intracellular | 3.5.1.4 | MetaCyc_GHUD_1569_MONOMER or MetaCyc_GHUD_4355_MONOMER | -
MNXR59173_i: Carboxylic-ester hydrolase | H(+) + fatty acid anion + a primary alcohol <=> carboxylic ester + H2O | intracellular | 3.1.1.1 | MetaCyc_GHUD_358_MONOMER or MetaCyc_GHUD_751_MONOMER or MetaCyc_GHUD_771_MONOMER | -
MNXR7114_i: aldehyde:NADP+ oxidoreductase | H2O + aldehyde + NADP(+) <=> 2 H(+) + NADPH + fatty acid anion | intracellular | 1.2.1.4, 1.2.1.5 | MetaCyc_GHUD_4196_MONOMER | -
MNXR10704_i: Acyl-CoA hydrolase | H2O + acyl-CoA <=> H(+) + CoA + fatty acid anion | intracellular | 3.1.2.18, 3.1.2.19, 3.1.2.20 | MetaCyc_GHUD_2781_MONOMER or MetaCyc_GHUD_3830_MONOMER | -
MNXR63220_i | H2O + fatty aldehyde + NAD(+) <=> H(+) + NADH(2-) + fatty acid anion | intracellular | 1.2.1.3 | MetaCyc_GHUD_393_MONOMER or MetaCyc_GHUD_1253_MONOMER or MetaCyc_GHUD_1722_MONOMER or MetaCyc_GHUD_2074_MONOMER or MetaCyc_GHUD_2547_MONOMER | -
MNXR59249_i: Acid:protein ligase (AMP-forming) | ATP + fatty acid anion + protein polypeptide chain <=> diphosphate(3-) + AMP + an acyl-protein thioester | intracellular | 6.2.1.19 | MetaCyc_GHUD_4439_MONOMER | -
MNXR55148_i | H(+) + ATP + coenzyme gamma-F420-2(4-) <=> H(+) + diphosphate(3-) + coenzyme F390 (adenosine) | intracellular | - | MetaCyc_GHUD_2505_MONOMER | -
RXN66-483 | a 2-methyl branched 2,3,4-saturated fatty acid: + CoA + ATP <=> a 2-methyl branched 2,3,4-saturated fatty acyl-CoA: + diphosphate(3-) + AMP | intracellular | - | MetaCyc_GHUD_93_MONOMER or MetaCyc_GHUD_1500_MONOMER or MetaCyc_GHUD_3771_MONOMER or MetaCyc_GHUD_4153_MONOMER | -
MNXR2015_i | diphosphate(3-) + AMP + linoleoyl-CoA(4-) <=> CoA + linoleate + ATP | intracellular | 6.2.1.3 | MetaCyc_GHUD_93_MONOMER or MetaCyc_GHUD_1500_MONOMER or MetaCyc_GHUD_3771_MONOMER or MetaCyc_GHUD_4153_MONOMER | -
MNXR64141_i | diphosphate(3-) + AMP + a 3-methyl-branched 2,3,4-saturated fatty acyl-CoA <=> CoA + ATP + a 3-methyl-branched 2,3,4-saturated fatty acid | intracellular | 6.2.1.- | MetaCyc_GHUD_93_MONOMER or MetaCyc_GHUD_1500_MONOMER or MetaCyc_GHUD_3771_MONOMER or MetaCyc_GHUD_4153_MONOMER | -
MNXR22988_i | diphosphate(3-) + AMP + acyl-CoA <=> CoA + ATP + oleate | intracellular | 6.2.1.3 | MetaCyc_GHUD_93_MONOMER or MetaCyc_GHUD_1500_MONOMER or MetaCyc_GHUD_3771_MONOMER or MetaCyc_GHUD_4153_MONOMER | -
MNXR2010_i | diphosphate(3-) + AMP + oleoyl-CoA(4-) <=> CoA + ATP + oleate | intracellular | 6.2.1.3 | MetaCyc_GHUD_93_MONOMER or MetaCyc_GHUD_1500_MONOMER or MetaCyc_GHUD_3771_MONOMER or MetaCyc_GHUD_4153_MONOMER | -
MNXR22237_i | H2O + an all-trans-retinyl ester <=> oleate + all-trans-retinol | intracellular | 3.1.1.1 | MetaCyc_GHUD_358_MONOMER or MetaCyc_GHUD_751_MONOMER or MetaCyc_GHUD_771_MONOMER | -
MNXR62631_i | H2O + a dietary all-trans-retinyl ester <=> oleate + all-trans-retinol | intracellular | 3.1.1.3 | MetaCyc_GHUD_2773_MONOMER | -
MNXR22341_i | diphosphate(3-) + AMP + 3-[(3aS,4S,7aS)-7a-methyl-1,5-dioxo-octahydro-1H-inden-4-yl]propanoyl-CoA <=> CoA + ATP + 9,17-dioxo-1,2,3,4,10,19-hexanorandrostan-5-oate | intracellular | 6.2.1.3 | MetaCyc_GHUD_93_MONOMER or MetaCyc_GHUD_1500_MONOMER or MetaCyc_GHUD_3771_MONOMER or MetaCyc_GHUD_4153_MONOMER | -
MNXR55347_i | diphosphate(3-) + AMP + α-linolenoyl-CoA <=> CoA + ATP + alpha-linolenate | intracellular | 6.2.1.3 | MetaCyc_GHUD_93_MONOMER or MetaCyc_GHUD_1500_MONOMER or MetaCyc_GHUD_3771_MONOMER or MetaCyc_GHUD_4153_MONOMER | -
MNXR61858_i | diphosphate(3-) + AMP + a 2,3,4-saturated fatty acyl CoA <=> CoA + ATP + a 2,3,4-saturated fatty acid | intracellular | 6.2.1.3 | MetaCyc_GHUD_93_MONOMER or MetaCyc_GHUD_1500_MONOMER or MetaCyc_GHUD_3771_MONOMER or MetaCyc_GHUD_4153_MONOMER | -
MNXR64144_i | H2O + fatty aldehyde + NAD(+) <=> 2 H(+) + NADH(2-) + a 2,3,4-saturated fatty acid | intracellular | 1.2.1.- | - | -
MNXR22908_i | H(+) + NADH(2-) + 2-methylbutanal <=> 2-methylbutan-1-ol + NAD(+) | intracellular | 1.1.1.1 | MetaCyc_GHUD_752_MONOMER or MetaCyc_GHUD_820_MONOMER or MetaCyc_GHUD_1166_MONOMER or MetaCyc_GHUD_2106_MONOMER or MetaCyc_GHUD_2787_MONOMER | -
RXN-13909 | q-10-formyldihydrofolate: C20H19N7O7 + NADH(2-) + H(+) <=> 10-formyltetrahydrofolate(2-) + NAD(+) | intracellular | - | MetaCyc_GHUD_2299_MONOMER | -
RXN-13907 | L-phenylalanine + 10-formyltetrahydrofolate(2-) + dioxygen <=> L-tyrosine zwitterion + 10-formyltetrahydrofolate-4a-carbinolamine: C20H21N7O8 | intracellular | - | MetaCyc_GHUD_3249_MONOMER | -
MNXR17319_i: R07465 | 2-iminoacetate + C15815 + L-tyrosine zwitterion <=> 4-methyl-5-(2-phosphonatooxyethyl)thiazole(2-) | intracellular | - | CV_RS18640 [CV_3766] | -
MNXR17318_i: R07464 | 4-methyl-5-(2-phosphonatooxyethyl)thiazole(2-) <=> C15815 + 1-deoxy-D-xylulose 5-phosphate(2-) + L-tyrosine zwitterion | intracellular | - | CV_RS18640 [CV_3766] | -
MNXR24802_i | 2-iminoacetate + 1-deoxy-D-xylulose 5-phosphate(2-) + a thiocarboxy-adenylated-[ThiS-Protein] <=> a ThiS sulfur-carrier protein + 2 H2O + (R,Z)- 2-(2-carboxy-4-methylthiazol-5(2H)-ylidene)ethyl phosphate | intracellular | 2.8.1.10 | MetaCyc_GHUD_3862_MONOMER | -
MNXR24017_i | diphosphate(3-) + a carboxy-adenylated-[ThiS sulfur-carrier protein] <=> a ThiS sulfur-carrier protein + ATP | intracellular | 2.7.7.73 | - | -
MNXR62641_i | 2 H(+) + 2-Methyl-4-amino-5-hydroxymethylpyrimidine diphosphate + (R,Z)- 2-(2-carboxy-4-methylthiazol-5(2H)-ylidene)ethyl phosphate <=> diphosphate(3-) + CO(2) + thiamine(1+) monophosphate(2-) | intracellular | 2.5.1.3 | MetaCyc_GHUD_150_MONOMER | -
MNXR731_i: R03758 | 2 H(+) + L-2-amino-3-oxobutanoate <=> ammonioacetone + CO(2) | intracellular | 1.1.1.103 | - | -
MNXR37790_i | a 3-oxo-petroslinoyl-[acp] + CO(2) + holo-[acyl-carrier protein] <=> a Δ4-hexadecenoyl-[acp] + a malonyl-[acp] | intracellular | - | - | -
MNXR36778_i | a 3-oxo-cis-vaccenoyl-[acp] + CO(2) + holo-[acyl-carrier protein] <=> a palmitoleoyl-[acp] + a malonyl-[acp] | intracellular | 2.3.1.179 | - | -
MNXR20971_i | H(+) + a trans-Δ3-cis-Δ9-hexadecenoyl-[acp] + NADPH <=> NADP(+) + a palmitoleoyl-[acp] | intracellular | 1.3.1.10 | MetaCyc_GHUD_1630_MONOMER or MetaCyc_GHUD_3838_MONOMER | -
MNXR37888_i | H2O + a palmitoleoyl-[acp] <=> H(+) + holo-[acyl-carrier protein] + palmitoleate | intracellular | 3.1.2.14 | - | -
MNXR38007_i | 1-palmitoyl-sn-glycerol 3-phosphate + a palmitoyl-[acp] <=> dipalmitoyl phosphatidate + holo-[acyl-carrier protein] | intracellular | 2.3.1.51 | MetaCyc_GHUD_1707_MONOMER or MetaCyc_GHUD_4166_MONOMER | -
MNXR63931_i | a 1,2-diacylglycerol-3-phosphate + holo-[acyl-carrier protein] <=> 1-acyl-sn-glycerol 3-phosphate + a 2,3,4-saturated fatty acyl-[acp] | intracellular | 2.3.1.51 | MetaCyc_GHUD_1707_MONOMER or MetaCyc_GHUD_4166_MONOMER | -
MNXR61131_i: acyl-ACP:1-acyl-sn-glycerol-3-phosphate 2-O-acyltransferase | a 1,2-diacylglycerol-3-phosphate + holo-[acyl-carrier protein] <=> 1-acyl-sn-glycerol 3-phosphate + acyl-[acyl-carrier protein] | intracellular | 2.3.1.51 | MetaCyc_GHUD_1707_MONOMER or MetaCyc_GHUD_4166_MONOMER | -